Glutathione metabolism in Bacillus cereus BAG6O 2
Subsystem of AGORA2 Bacillus cereus BAG6O 2, a genome-scale metabolic model of Bacillus cereus BAG6O 2, version 2.01. It holds 7 reactions and 14 genes.

1. Alanyl Aminopeptidase (Cys-Gly) (AMPTASECG), EC 3.4.11.1, 3.4.11.2, 3.4.11.23, 3.4.13.-, 3.4.13.18
   L-cysteinylglycine + H2O -> L-cysteine + Glycine  (cytosol)
   Genes: (WP_002201110.1 or IEM_RS22150 or IEM_RS18635 or IEM_RS14010) or IEM_RS11960 or (IEM_RS08485 or IEM_RS06880) or IEM_RS00480

2. Gamma-Glutamylcysteine Synthetase (GLUCYS), EC 6.3.2.2
   ATP + L-cysteine + L-glutamate -> ADP + gamma-L-Glutamyl-L-cysteine + H+ + phosphate  (cytosol)
   Genes: IEM_RS17275

3. Glutathione Synthetase (GTHS), EC 6.3.2.3
   ATP + gamma-L-Glutamyl-L-cysteine + Glycine -> ADP + Reduced glutathione + H+ + phosphate  (cytosol)
   Genes: IEM_RS17275

4. Glutathione: 15-HPETE oxidoreductase (GOR)
   15(S)-HPETE(1-) + 2 Reduced glutathione <-> Oxidized glutathione + H2O + (15S)-15-Hydroxy-5,8,11-cis-13-trans-eicosatetraenoate  (cytosol)
   Genes: WP_002202212.1

5. Glutathione Peroxidase (GTHP), EC 1.11.1.9
   2 Reduced glutathione + Hydrogen peroxide -> Oxidized glutathione + 2 H2O  (cytosol)
   Genes: WP_002202212.1 or WP_002202212.1

6. 5-Oxoproline Amidohydrolase (ATP-Hydrolysing) (Ir) (OPAHir), EC 3.5.2.9
   5-oxoprolinate + ATP + 2 H2O -> ADP + L-glutamate + H+ + phosphate  (cytosol)
   Genes: IEM_RS14065 or WP_002113102.1

7. trypanothione:hydroperoxide oxidoreductase (TPTHOR)
   N1,N8-Bis(glutathionyl)spermidine + Hydroperoxide <-> H2O + ROH + Trypanothione disulfide  (cytosol)
   Genes: WP_002010353.1 or WP_000924420.1

Genes: WP_002201110.1, IEM_RS22150, IEM_RS18635, IEM_RS14010, IEM_RS11960, IEM_RS08485, IEM_RS06880, IEM_RS00480, IEM_RS17275, WP_002202212.1, IEM_RS14065, WP_002113102.1, WP_002010353.1, WP_000924420.1